One subsystem of SRR9275157.asm1 (Gibbons-Lab/2021_microbiome_course_data), a genome-scale metabolic model of an organism or community that the file does not name: 28 reactions and 33 genes.
The model file names no subsystems; reactions are grouped by the subsystem or pathway that their identifiers have in BiGG, VMH, KEGG or MetaCyc, so a group may be only a fragment of its pathway.

1. Adenylosuccinate synthase, EC 6.3.4.4
   L-Aspartate + GTP + IMP => N6-(1,2-Dicarboxyethyl)-AMP + GDP + 2 H+ + Phosphate  (cytosol)
   Genes: k141_143_70

2. Adenylsuccinate lyase, EC 4.3.2.2
   N6-(1,2-Dicarboxyethyl)-AMP <=> AMP + Fumarate  (cytosol)
   Genes: k141_182_69

3. Adenylosuccinate lyase, EC 4.3.2.2
   (S)-2-[5-Amino-1-(5-phospho-D-ribosyl)imidazole-4-carboxamido]succinate <=> 5-Amino-1-(5-Phospho-D-ribosyl)imidazole-4-carboxamide + Fumarate  (cytosol)
   Genes: k141_182_69

4. Phosphoribosylaminoimidazolecarboxamide formyltransferase, EC 2.1.2.3
   10-Formyltetrahydrofolate + 5-Amino-1-(5-Phospho-D-ribosyl)imidazole-4-carboxamide <=> 5-Formamido-1-(5-phospho-D-ribosyl)imidazole-4-carboxamide + 5,6,7,8-Tetrahydrofolate  (cytosol)
   Genes: k141_110_38 or k141_97_1

5. IMP cyclohydrolase, EC 2.1.2.3, 3.5.4.10
   H2O + IMP <=> 5-Formamido-1-(5-phospho-D-ribosyl)imidazole-4-carboxamide  (cytosol)
   Genes: k141_110_38 or k141_97_1

6. Phosphoribosylglycinamide formyltransferase, EC 2.1.2.2
   10-Formyltetrahydrofolate + N1-(5-Phospho-D-ribosyl)glycinamide <=> N2-Formyl-N1-(5-phospho-D-ribosyl)glycinamide + H+ + 5,6,7,8-Tetrahydrofolate  (cytosol)
   Genes: k141_160_98 or k141_75_6 or k141_76_15 or k141_76_62

7. Phosphoribosylformylglycinamidine synthase, EC 6.3.5.3
   ATP + N2-Formyl-N1-(5-phospho-D-ribosyl)glycinamide + L-Glutamine + H2O => ADP + 2-(Formamido)-N1-(5-phospho-D-ribosyl)acetamidine + L-Glutamate + 2 H+ + Phosphate  (cytosol)
   Genes: k141_161_10

8. Phosphoribosylaminoimidazole synthase, EC 6.3.3.1
   ATP + 2-(Formamido)-N1-(5-phospho-D-ribosyl)acetamidine => ADP + 5-amino-1-(5-phospho-D-ribosyl)imidazole + H+ + Phosphate  (cytosol)
   Genes: k141_76_62

9. Phosphoribosylaminoimidazole carboxylase, EC 6.3.4.18
   5-amino-1-(5-phospho-D-ribosyl)imidazole + ATP + Bicarbonate => 5-phosphoribosyl-5-carboxyaminoimidazole + ADP + H+ + Phosphate  (cytosol)
   Genes: k141_139_37 or k141_160_98

10. Phosphoribosylaminoimidazole carboxylase (mutase rxn), EC 5.4.99.18
   5-amino-1-(5-phospho-D-ribosyl)imidazole-4-carboxylate <=> 5-phosphoribosyl-5-carboxyaminoimidazole  (cytosol)
   Genes: k141_139_37

11. Fumarate dependent DHORD, EC 1.3.98.1
   (S)-Dihydroorotate + Fumarate => Orotate + Succinate  (cytosol)
   Genes: k141_75_24 or k141_87_51

12. Orotate phosphoribosyltransferase, EC 2.4.2.10
   Orotidine 5'-phosphate + Diphosphate <=> Orotate + 5-Phospho-alpha-D-ribose 1-diphosphate  (cytosol)
   Genes: k141_168_28

13. Glutamine phosphoribosyldiphosphate amidotransferase, EC 2.4.2.14
   L-Glutamine + H2O + 5-Phospho-alpha-D-ribose 1-diphosphate => L-Glutamate + Diphosphate + 5-Phospho-beta-D-ribosylamine  (cytosol)
   Genes: k141_157_9 or k141_58_4

14. Phosphoribosylglycinamide synthase, EC 6.3.4.13
   ATP + Glycine + 5-Phospho-beta-D-ribosylamine <=> ADP + N1-(5-Phospho-D-ribosyl)glycinamide + H+ + Phosphate  (cytosol)
   Genes: k141_76_62

15. GAR transformylase-T, EC 2.1.2.-
   ATP + Formate + N1-(5-Phospho-D-ribosyl)glycinamide => ADP + N2-Formyl-N1-(5-phospho-D-ribosyl)glycinamide + H+ + Phosphate  (cytosol)
   Genes: k141_160_98 or k141_76_15

16. Aspartate carbamoyltransferase, EC 2.1.3.2
   L-Aspartate + Carbamoyl phosphate => N-Carbamoyl-L-aspartate + H+ + Phosphate  (cytosol)
   Genes: k141_58_2 or k141_87_19 or (k141_165_12 and k141_87_19)

17. Dihydroorotase, EC 3.5.2.3
   (S)-Dihydroorotate + H2O <=> N-Carbamoyl-L-aspartate + H+  (cytosol)
   Genes: k141_103_109 or k141_165_12 or k141_58_2

18. CTP synthase (glutamine), EC 6.3.4.2
   ATP + L-Glutamine + H2O + UTP => ADP + CTP + L-Glutamate + 2 H+ + Phosphate  (cytosol)
   Genes: k141_87_4

19. Dihydoorotic acid dehydrogenase (quinone8)
   (S)-Dihydroorotate + Ubiquinone-8 => Orotate + Ubiquinol-8  (cytosol)
   Genes: k141_87_50 or (k141_87_50 and k141_87_51)

20. Dihydroorotic acid (menaquinone-8)
   (S)-Dihydroorotate + Menaquinone 8 => Menaquinol 8 + Orotate  (cytosol)
   Genes: k141_87_50 and k141_87_51

21. Dihydoorotic acid dehydrogenase  irreversible, EC 1.3.99.11
   (S)-Dihydroorotate + O2 => Hydrogen peroxide + Orotate  (cytosol)
   Genes: k141_87_50 and k141_87_51

22. IMP dehydrogenase, EC 1.1.1.205
   H2O + IMP + NAD+ => H+ + NADH + Xanthosine 5'-phosphate  (cytosol)
   Genes: k141_46_72 or k141_64_30

23. GMP synthase, EC 6.3.5.2
   ATP + Ammonium + Xanthosine 5'-phosphate => AMP + GMP + 2 H+ + Diphosphate  (cytosol)
   Genes: k141_133_15 or k141_133_16

24. Guanylate kinase  GMPdATP, EC 2.7.4.8
   DATP + GMP <=> DADP + GDP  (cytosol)
   Genes: k141_182_50

25. GMP synthase, EC 6.3.5.2
   ATP + L-Glutamine + H2O + Xanthosine 5'-phosphate => AMP + L-Glutamate + GMP + 2 H+ + Diphosphate  (cytosol)
   Genes: k141_133_15 or k141_133_16 or k141_135_48

26. Orotidine-5'-phosphate decarboxylase, EC 4.1.1.23
   H+ + Orotidine 5'-phosphate => CO2 + UMP  (cytosol)
   Genes: k141_161_26

27. Phosphoribosylaminoimidazolesuccinocarboxamide synthase, EC 6.3.2.6
   5-amino-1-(5-phospho-D-ribosyl)imidazole-4-carboxylate + L-Aspartate + ATP => (S)-2-[5-Amino-1-(5-phospho-D-ribosyl)imidazole-4-carboxamido]succinate + ADP + H+ + Phosphate  (cytosol)
   Genes: k141_68_19

28. YUMP synthetase
   Alpha-D-Ribose 5-phosphate + Uracil <=> H2O + Pseudouridine 5 phosphate  (cytosol)
   Genes: k141_68_16 or k141_76_134 or (k141_135_162 and k141_182_68)

Subsystem: Purine and Pyrimidine Biosynthesis